One subsystem of Flavobacterium_sp_S21_bc17_testmultiplegenomes (TheMEMOLab/SalmonMicrobialGenomeAtlas_SMGA), a genome-scale metabolic model of an organism or community that the file does not name: 30 reactions and 14 genes.

- D-Arabinose 5-phosphate + H2O + Phosphoenolpyruvate ⇌ 3-Deoxy-D-manno-octulosonate 8-phosphate + phosphate in the cytosol. 3-deoxy-D-manno-octulosonic-acid 8-phosphate synthease, reversible, encoded by Flavobacterium_sp._S21_bc17__testmultiplegenomes.RAST.CDS.2491.
- H2O + 3-Deoxy-D-manno-octulosonate 8-phosphate → 3-Deoxy-D-manno-2-octulosonate + phosphate in the cytosol. 3-deoxy-manno-octulosonate-8-phosphatase (EC 3.1.3.45), encoded by Flavobacterium_sp._S21_bc17__testmultiplegenomes.RAST.CDS.2063.
- CTP + 3-Deoxy-D-manno-2-octulosonate → CMP-3-deoxy-D-manno-octulosonate + Diphosphate in the cytosol. 3-deoxy-manno-octulosonate cytidylyltransferase (EC 2.7.7.38), encoded by Flavobacterium_sp._S21_bc17__testmultiplegenomes.RAST.CDS.1808.
- CMP-3-deoxy-D-manno-octulosonate + KDO-lipid IV(A) ⇌ CMP + H+ + KDO(2)-lipid IV(A) in the cytosol. 3-deoxy-D-manno-octulosonic acid transferase, encoded by Flavobacterium_sp._S21_bc17__testmultiplegenomes.RAST.CDS.3193.
- Dodecanoyl-ACP (n-C12:0ACP) + KDO(2)-lipid IV(A) → acyl carrier protein + KDO(2)-lipid IV(A) with laurate in the cytosol. Endotoxin Synthesis (lauroyl transferase) (EC 2.3.1.241), encoded by Flavobacterium_sp._S21_bc17__testmultiplegenomes.RAST.CDS.1457 or Flavobacterium_sp._S21_bc17__testmultiplegenomes.RAST.CDS.1458.
- KDO(2)-lipid IV(A) with laurate + Myristoyl-ACP (n-C14:0ACP) → acyl carrier protein + KDO(2)-lipid (A) in the cytosol. Endotoxin Synthesis (myristoyl transferase) (EC 2.3.1.243), no gene assigned.
- ADP-L-glycero-D-manno-heptose + KDO(2)-lipid (A) → ADP + H+ + heptosyl-kdo2-lipidA in the cytosol. heptosyltransferase I (LPS core synthesis) (EC 2.4), no gene assigned.
- ADP-L-glycero-D-manno-heptose + heptosyl-kdo2-lipidA → ADP + H+ + heptosyl-heptosyl-kdo2-lipidA in the cytosol. heptosyltransferase II (LPS core synthesis) (EC 2), no gene assigned.
- ATP + heptosyl-heptosyl-kdo2-lipidA → ADP + H+ + phospho-heptosyl-heptosyl-kdo2-lipidA in the cytosol. LPS heptose kinase I (LPS core synthesis), no gene assigned.
- ADP-L-glycero-D-manno-heptose + phospho-heptosyl-heptosyl-kdo2-lipidA → ADP + H+ + heptosyl-phospho-heptosyl-heptosyl-kdo2-lipidA in the cytosol. heptosyltransferase III (LPS core synthesis), no gene assigned.
- ATP + heptosyl-phospho-heptosyl-heptosyl-kdo2-lipidA → ADP + H+ + phospho-heptosyl-phospho-heptosyl-heptosyl-kdo2-lipidA in the cytosol. LPS heptose kinase II (LPS core synthesis), no gene assigned.
- CMP-3-deoxy-D-manno-octulosonate + phospho-heptosyl-phospho-heptosyl-heptosyl-kdo2-lipidA → CMP + H+ + kdo-phospho-heptosyl-phospho-heptosyl-heptosyl-kdo2-lipidA in the cytosol. 3-deoxy-D-manno-octulosonic acid transferase III (LPS core biosynthesis), no gene assigned.
- dTDP-L-rhamnose + kdo-phospho-heptosyl-phospho-heptosyl-heptosyl-kdo2-lipidA → dTDP + H+ + inner core oligosaccharide lipid A (E coli) in the cytosol. rhamnosyltransferase I (LPS core biosynthesis), no gene assigned.
- inner core oligosaccharide lipid A (E coli) + UDPglucose → glucosyl-inner core oligosaccharide lipid A + H+ + UDP in the cytosol. glucosyltransferase I (LPS core synthesis), no gene assigned.
- glucosyl-inner core oligosaccharide lipid A + UDPglucose → galactosyl-glucosyl-inner core oligosaccharide lipid A + H+ + UDP in the cytosol. galactosyltransferase I (LPS core synthesis), no gene assigned.
- galactosyl-glucosyl-inner core oligosaccharide lipid A + UDPglucose → glucosyl-galactosyl-glucosyl-inner core oligosaccharide lipid A + H+ + UDP in the cytosol. glucosyltransferase II (LPS core synthesis), no gene assigned.
- glucosyl-galactosyl-glucosyl-inner core oligosaccharide lipid A + UDPglucose → glucosyl-glucosyl-galactosyl-glucosyl-inner core oligosaccharide lipid A + H+ + UDP in the cytosol. glucosyltransferase III (LPS core synthesis), no gene assigned.
- ADP-L-glycero-D-manno-heptose + glucosyl-glucosyl-galactosyl-glucosyl-inner core oligosaccharide lipid A → ADP + core oligosaccharide lipid A + H+ in the cytosol. heptosyltransferase IV (LPS core synthesis) (EC 2.4.1.56), no gene assigned.
- CMP-3-deoxy-D-manno-octulosonate + 2,3,23-Tetrakis(beta-hydroxymyristoyl)-D-glucosaminyl-1,6-beta-D-glucosamine 1,4-bisphosphate → CMP + H+ + KDO-lipid IV(A) in the cytosol. 3-deoxy-D-manno-octulosonic acid transferase (EC 2.4.99.12), encoded by Flavobacterium_sp._S21_bc17__testmultiplegenomes.RAST.CDS.3193.
- Sedoheptulose 7-phosphate ⇌ D-Glycero-D-manno-heptose 7-phosphate in the cytosol. sedoheptulose 7-phosphate isomerase (reversible), no gene assigned.
- ATP + D-Glycero-D-manno-heptose 7-phosphate → ADP + D-Glycero-D-manno-heptose 1,7-bisphosphate + H+ in the cytosol. D-glycero-D-manno-heptose 7-phosphate kinase, no gene assigned.
- D-Glycero-D-manno-heptose 1,7-bisphosphate + H2O → D-Glycero-D-manno-heptose 1-phosphate + phosphate in the cytosol. D-glycero-D-manno-heptose 1,7-bisphosphate phosphatase, no gene assigned.
- ATP + D-Glycero-D-manno-heptose 1-phosphate + H+ → ADP-D-glycero-D-manno-heptose + Diphosphate in the cytosol. D-glycero-D-manno-hepose 1-phosphate adenyltransferase (EC 2.7.7.70), no gene assigned.
- ADP-D-glycero-D-manno-heptose → ADP-L-glycero-D-manno-heptose in the cytosol. ADP-D-glycero-D-manno-heptose epimerase (EC 5.1.3.20), no gene assigned.
- dTDP-4-dehydro-6-deoxy-L-mannose(2-) + H+ + NADPH ⇌ dTDP-L-rhamnose + NADP+ in the cytosol. dTDP-4-dehydrorhamnose reductase, reversible, encoded by Flavobacterium_sp._S21_bc17__testmultiplegenomes.RAST.CDS.462.
- H2O + UDP-3-O-(3-hydroxytetradecanoyl)-N-acetylglucosamine → Acetate + UDP-3-O-(3-hydroxytetradecanoyl)-D-glucosamine in the cytosol. UDP-3-O-acetylglucosamine deacetylase (EC 3.5.1.108), encoded by Flavobacterium_sp._S21_bc17__testmultiplegenomes.RAST.CDS.1929.
- (R)-3-Hydroxytetradecanoyl-[acyl-carrier protein] + UDP-3-O-(3-hydroxytetradecanoyl)-D-glucosamine → acyl carrier protein + H+ + UDP-2,3-bis(3-hydroxytetradecanoyl)glucosamine in the cytosol. UDP-3-O-(3-hydroxymyristoyl)glucosamine acyltransferase (EC 2.3.1.191), encoded by Flavobacterium_sp._S21_bc17__testmultiplegenomes.RAST.CDS.1930 or Flavobacterium_sp._S21_bc17__testmultiplegenomes.RAST.CDS.2531 or Flavobacterium_sp._S21_bc17__testmultiplegenomes.RAST.CDS.1926.
- 2,3-Bis(3-hydroxytetradecanoyl)-beta-D-glucosaminyl 1-phosphate + UDP-2,3-bis(3-hydroxytetradecanoyl)glucosamine → H+ + Lipid A Disaccharide + UDP in the cytosol. Lipid A disaccaride synthase (EC 2.4.1.182), encoded by Flavobacterium_sp._S21_bc17__testmultiplegenomes.RAST.CDS.219.
- ATP + Lipid A Disaccharide → ADP + H+ + 2,3,23-Tetrakis(beta-hydroxymyristoyl)-D-glucosaminyl-1,6-beta-D-glucosamine 1,4-bisphosphate in the cytosol. Tetraacyldisaccharide 4kinase (EC 2.7.1.130), encoded by Flavobacterium_sp._S21_bc17__testmultiplegenomes.RAST.CDS.638.
- H2O + UDP-2,3-bis(3-hydroxytetradecanoyl)glucosamine → 2 H+ + 2,3-Bis(3-hydroxytetradecanoyl)-beta-D-glucosaminyl 1-phosphate + UMP in the cytosol. UDP-sugar hydrolase (EC 3.6.1.54), encoded by Flavobacterium_sp._S21_bc17__testmultiplegenomes.RAST.CDS.3453.

Genes: Flavobacterium_sp._S21_bc17__testmultiplegenomes.RAST.CDS.3193, Flavobacterium_sp._S21_bc17__testmultiplegenomes.RAST.CDS.1457, Flavobacterium_sp._S21_bc17__testmultiplegenomes.RAST.CDS.1458, Flavobacterium_sp._S21_bc17__testmultiplegenomes.RAST.CDS.1808, Flavobacterium_sp._S21_bc17__testmultiplegenomes.RAST.CDS.2063, Flavobacterium_sp._S21_bc17__testmultiplegenomes.RAST.CDS.2491, Flavobacterium_sp._S21_bc17__testmultiplegenomes.RAST.CDS.219, Flavobacterium_sp._S21_bc17__testmultiplegenomes.RAST.CDS.462, Flavobacterium_sp._S21_bc17__testmultiplegenomes.RAST.CDS.638, Flavobacterium_sp._S21_bc17__testmultiplegenomes.RAST.CDS.1930, Flavobacterium_sp._S21_bc17__testmultiplegenomes.RAST.CDS.2531, Flavobacterium_sp._S21_bc17__testmultiplegenomes.RAST.CDS.1926, Flavobacterium_sp._S21_bc17__testmultiplegenomes.RAST.CDS.1929, Flavobacterium_sp._S21_bc17__testmultiplegenomes.RAST.CDS.3453

Subsystem: Lipopolysaccharide biosynthesis